One subsystem of SRR9274826.asm1 (Gibbons-Lab/2021_microbiome_course_data), a genome-scale metabolic model of an organism or community that the file does not name: 3 reactions and 4 genes.
The model file names no subsystems; reactions are grouped by the subsystem or pathway that their identifiers have in BiGG, VMH, KEGG or MetaCyc, so a group may be only a fragment of its pathway.

- ATP + Glycine + 5-Phospho-beta-D-ribosylamine <=> ADP + N1-(5-Phospho-D-ribosyl)glycinamide + H+ + Phosphate in the cytosol. Phosphoribosylamine---glycine ligase (EC 6.3.4.13), encoded by k141_54_94.
- ATP + 2-(Formamido)-N1-(5-phospho-D-ribosyl)acetamidine => ADP + 5-amino-1-(5-phospho-D-ribosyl)imidazole + Phosphate + H+ in the cytosol. Phosphoribosylformylglycinamidine cyclo-ligase (EC 6.3.3.1), encoded by k141_54_95.
- 5-amino-1-(5-phospho-D-ribosyl)imidazole + ATP + CO2 + H2O => 5-amino-1-(5-phospho-D-ribosyl)imidazole-4-carboxylate + ADP + 2 H+ + Phosphate in the cytosol. Phosphoribosylaminoimidazole carboxylase  ATP dependent, encoded by k141_54_87 and k141_54_88.

Subsystem: Purine metabolism (De novo)